AOryzifermentans (Anna-cell/mimeco): 2'-deoxy-alpha-D-ribose 1-phosphate degradation
Organism: an organism or community that the file does not name
4 reactions and 1 gene.

- NAD + CoA + Acetaldehyde <=> H+ + NADH + Acetyl-CoA in the cytosol. acetaldehyde:NAD+ oxidoreductase (CoA-acetylating) (EC 1.2.1.10), no gene assigned.
- Ribose 1-phosphate <=> ribose-5-phosphate in the cytosol. D-Ribose 1,5-phosphomutase (EC 5.4.2.2, 2.7.5.1), encoded by WP_089178901.1.
- NAD + CoA + Butanal <=> H+ + NADH + Butyryl-CoA in the cytosol. butanal:NAD+ oxidoreductase (CoA-acylating) (EC 1.2.1.10), no gene assigned.
- Ribose 1-phosphate <=> alpha-D-Ribose 5-phosphate in the cytosol. D-Ribose 1,5-phosphomutase (EC 5.4.2.2, 2.7.5.1), encoded by WP_089178901.1.